AGORA2 Erysipelotrichaceae nov ERR2221343: Vitamin B2 metabolism
Organism: Erysipelotrichaceae nov ERR2221343
3 reactions and 4 genes.

reaction | equation | compartment | EC | gene rule | PMID
GTPDPK: GTP diphosphokinase | ATP + GTP -> AMP + Guanosine 3-diphosphate 5-triphosphate + H+ | cytosol | 2.7.6.5 | ERR2221343.contigs.RAST.CDS.681 or (ERR2221343.contigs.RAST.CDS.1920 or ERR2221343.contigs.RAST.CDS.1013) | -
RBFK: Riboflavin Kinase | ATP + Riboflavin -> ADP + FMN + H+ | cytosol | 2.7.1.26 | ERR2221343.contigs.RAST.CDS.708 and ERR2221343.contigs.RAST.CDS.708 | -
FMNAT: FMN Adenylyltransferase | ATP + FMN + H+ -> FAD + Diphosphate | cytosol | 2.7.7.2 | ERR2221343.contigs.RAST.CDS.708 and ERR2221343.contigs.RAST.CDS.708 | -

Genes: ERR2221343.contigs.RAST.CDS.708, ERR2221343.contigs.RAST.CDS.681, ERR2221343.contigs.RAST.CDS.1920, ERR2221343.contigs.RAST.CDS.1013